L-valine degradation II in an organism or community that the file does not name
Subsystem of agita_genomic (mishakula-group/Dechloromonas_agitata_GSM), a genome-scale metabolic model of an organism or community that the file does not name. It holds 19 reactions and 4 genes.

1. L-Leucine:2-oxoglutarate aminotransferase, EC 2.6.1.42
   2-Oxoglutarate-c0 + L-Leucine-c0 ⇌ L-Glutamate-c0 + 4MOP-c0  (cytosol)
   Genes: NZ_KI912532_1_1054905_1054018 or NZ_KI912532_1_3609769_3610662

2. L-Valine:2-oxoglutarate aminotransferase, EC 2.6.1.42
   2-Oxoglutarate-c0 + L-Valine-c0 ⇌ L-Glutamate-c0 + 3-Methyl-2-oxobutanoate-c0  (cytosol)
   Genes: NZ_KI912532_1_1054905_1054018 or NZ_KI912532_1_3609769_3610662

3. L-Isoleucine:2-oxoglutarate aminotransferase, EC 2.6.1.42
   2-Oxoglutarate-c0 + L-Isoleucine-c0 ⇌ L-Glutamate-c0 + 3MOP-c0  (cytosol)
   Genes: NZ_KI912532_1_1054905_1054018 or NZ_KI912532_1_3609769_3610662

4. ethanol:NAD+ oxidoreductase, EC 1.1.1.1
   NAD-c0 + Ethanol-c0 ⇌ H+-c0 + NADH-c0 + Acetaldehyde-c0  (cytosol)
   Genes: NZ_KI912532_1_1578478_1579611

5. retinol:NAD+ oxidoreductase, EC 1.1.1.1
   NAD-c0 + Retinol-c0 ⇌ H+-c0 + NADH-c0 + Retinal-c0  (cytosol)
   Genes: NZ_KI912532_1_1578478_1579611

6. Propane-1,3-diol:NAD+ 1-oxidoreductase, EC 1.1.1.202
   H+-c0 + NADH-c0 + Propanal-c0 ⇌ NAD-c0 + Optal-c0  (cytosol)
   Genes: NZ_KI912532_1_1578478_1579611

7. Glycerol:NAD+ oxidoreductase, EC 1.1.1.21, 1.1.1.139
   NAD-c0 + Glycerol-c0 → H+-c0 + NADH-c0 + D-Glyceraldehyde-c0  (cytosol)
   Genes: NZ_KI912532_1_1578478_1579611 or NZ_KI912532_1_2258826_2259962 Closed in the default model.

8. Phenylethylalcohol:NAD+ oxidoreductase, EC 1.1.1.1
   NAD-c0 + 2-phenylethanol-c0 ⇌ H+-c0 + NADH-c0 + alpha-Tolualdehyde-c0  (cytosol)
   Genes: NZ_KI912532_1_1578478_1579611

9. 4-Hydroxyphenylethanol:NAD+ oxidoreductase, EC 1.1.1.1
   NAD-c0 + Tyrosol ⇌ H+-c0 + NADH-c0 + 4-Hydroxyphenylacetaldehyde-c0  (cytosol)
   Genes: NZ_KI912532_1_1578478_1579611

10. rxn03282, EC 1.1.1.1
   NAD-c0 + 5beta-Cholestane-3alpha,7alpha,26-triol ⇌ H+-c0 + NADH-c0 + 3alpha,7alpha-Dihydroxy-5beta-cholestan-26-al  (cytosol)
   Genes: NZ_KI912532_1_1578478_1579611

11. 3,4-dihydroxyphenylethyleneglycol:NAD+ oxidoreductase, EC 1.1.1.1
   NAD-c0 + 3,4-Dihydroxyphenylethyleneglycol-c0 ⇌ H+-c0 + NADH-c0 + 3,4-Dihydroxymandelaldehyde-c0  (cytosol)
   Genes: NZ_KI912532_1_1578478_1579611

12. 3-Methylbutanol:NAD(P) oxidoreductase, EC 1.1.1.1
   NAD-c0 + Isoamyl alcohol-c0 ⇌ H+-c0 + NADH-c0 + 3-Methylbutanal-c0  (cytosol)
   Genes: NZ_KI912532_1_1578478_1579611

13. 1-hydroxymethylnaphthalene:NAD+ oxidoreductase, EC 1.1.1.1
   NAD-c0 + 1-Naphthalenemethanol ⇌ H+-c0 + NADH-c0 + 1-Naphthaldehyde  (cytosol)
   Genes: NZ_KI912532_1_1578478_1579611

14. (2-naphthyl)methanol:NAD+ oxidoreductase, EC 1.1.1.1
   NAD-c0 + (2-Naphthyl)methanol ⇌ H+-c0 + NADH-c0 + 2-Naphthaldehyde  (cytosol)
   Genes: NZ_KI912532_1_1578478_1579611

15. alcophosphamide:NAD+ oxidoreductase, EC 1.1.1.1
   H+-c0 + NADH-c0 + Aldophosphamide ⇌ NAD-c0 + Alcophosphamide  (cytosol)
   Genes: NZ_KI912532_1_1578478_1579611

16. 2-phenyl-1,3-propanediol monocarbamate:NAD+ oxidoreductase, EC 1.1.1.1
   NAD-c0 + 2-Phenyl-1,3-propanediol monocarbamate ⇌ H+-c0 + NADH-c0 + 3-Carbamoyl-2-phenylpropionaldehyde  (cytosol)
   Genes: NZ_KI912532_1_1578478_1579611

17. 4-hydroxy-5-phenyltetrahydro-1,3-oxazin-2-one:NAD+ oxidoreductase, EC 1.1.1.1
   NAD-c0 + 4-Hydroxy-5-phenyltetrahydro-1,3-oxazin-2-one ⇌ H+-c0 + NADH-c0 + 5-Phenyl-1,3-oxazinane-2,4-dione  (cytosol)
   Genes: NZ_KI912532_1_1578478_1579611

18. trans-3-Chloro-2-propene-1-ol:NAD+ oxidoreductase, EC 1.1.1.1
   NAD-c0 + trans-3-Chloro-2-propene-1-ol ⇌ H+-c0 + NADH-c0 + 3-Chloroallyl aldehyde  (cytosol)
   Genes: NZ_KI912532_1_1578478_1579611

19. cis-3-Chloro-2-propene-1-ol:NAD+ oxidoreductase, EC 1.1.1.1
   NAD-c0 + cis-3-Chloro-2-propene-1-ol ⇌ H+-c0 + NADH-c0 + cis-3-Chloroallyl aldehyde  (cytosol)
   Genes: NZ_KI912532_1_1578478_1579611

Genes: NZ_KI912532_1_1578478_1579611, NZ_KI912532_1_2258826_2259962, NZ_KI912532_1_1054905_1054018, NZ_KI912532_1_3609769_3610662